One subsystem of Lactobacillus plantarum strain CIF17A2 (Tjmoutinho/Lactobacillus), a genome-scale metabolic model of Lactiplantibacillus plantarum: 3 reactions and 2 genes.
The model file names no subsystems; reactions are grouped by the subsystem or pathway that their identifiers have in BiGG, VMH, KEGG or MetaCyc, so a group may be only a fragment of its pathway.

reaction | equation | compartment | EC | gene rule | PMID
1D-myo-Inositol 1-phosphate phosphohydrolase | H2O + Inositol 1-phosphate => Phosphate + L-Inositol | cytosol | 3.1.3.25 | 1590_._341_._peg_._1610 | -
ATP:1D-myo-inositol-1,3,4,6-tetrakisphosphate 5-phosphotransferase | ATP + Inositol 1,3,4,6-tetrakisphosphate <=> ADP + Inositol 1,3,4,5,6-pentakisphosphate | cytosol | 2.7.1.140 | 1590_._341_._peg_._2514 | -
1D-myo-Inositol 4-phosphate phosphohydrolase | H2O + Inositol 4-phosphate => Phosphate + L-Inositol | cytosol | 3.1.3.25 | 1590_._341_._peg_._1610 | -

Subsystem: Inositol phosphate metabolism